One subsystem of EMBL GEMs Blautia obeum ATCC 29174, a genome-scale metabolic model of Blautia obeum ATCC 29174: 22 reactions and 18 genes.
The model file names no subsystems; reactions are grouped by the subsystem or pathway that their identifiers have in BiGG, VMH, KEGG or MetaCyc, so a group may be only a fragment of its pathway.

reaction | equation | compartment | EC | gene rule | PMID
Adenylosuccinate synthase | L-Aspartate + GTP + IMP => N6-(1,2-Dicarboxyethyl)-AMP + GDP + 2 H+ + Phosphate | cytosol | 6.3.4.4 | NQ503_RS12255 [WP_005428697_1] | -
Adenylsuccinate lyase | N6-(1,2-Dicarboxyethyl)-AMP <=> AMP + Fumarate | cytosol | 4.3.2.2 | purB [WP_005428696_1] | -
Adenylosuccinate lyase | (S)-2-[5-Amino-1-(5-phospho-D-ribosyl)imidazole-4-carboxamido]succinate <=> 5-Amino-1-(5-Phospho-D-ribosyl)imidazole-4-carboxamide + Fumarate | cytosol | 4.3.2.2 | purB [WP_005428696_1] | -
Phosphoribosylaminoimidazolecarboxamide formyltransferase | 10-Formyltetrahydrofolate + 5-Amino-1-(5-Phospho-D-ribosyl)imidazole-4-carboxamide <=> 5-Formamido-1-(5-phospho-D-ribosyl)imidazole-4-carboxamide + 5,6,7,8-Tetrahydrofolate | cytosol | 2.1.2.3 | NQ503_RS11675 [WP_005427280_1] | -
IMP cyclohydrolase | H2O + IMP <=> 5-Formamido-1-(5-phospho-D-ribosyl)imidazole-4-carboxamide | cytosol | 3.5.4.10 | NQ503_RS11675 [WP_005427280_1] | -
Phosphoribosylglycinamide formyltransferase | 10-Formyltetrahydrofolate + N1-(5-Phospho-D-ribosyl)glycinamide <=> N2-Formyl-N1-(5-phospho-D-ribosyl)glycinamide + H+ + 5,6,7,8-Tetrahydrofolate | cytosol | 2.1.2.2 | purN [WP_005425218_1] | -
Phosphoribosylformylglycinamidine synthase | ATP + N2-Formyl-N1-(5-phospho-D-ribosyl)glycinamide + L-Glutamine + H2O => ADP + 2-(Formamido)-N1-(5-phospho-D-ribosyl)acetamidine + L-Glutamate + H+ + Phosphate | cytosol | 6.3.5.3 | NQ503_RS12670 [WP_044926374_1] | -
Phosphoribosylaminoimidazole synthase | ATP + 2-(Formamido)-N1-(5-phospho-D-ribosyl)acetamidine => ADP + 5-amino-1-(5-phospho-D-ribosyl)imidazole + 2 H+ + Phosphate | cytosol | 6.3.3.1 | purM [WP_005425217_1] | -
Phosphoribosylaminoimidazole carboxylase | 5-amino-1-(5-phospho-D-ribosyl)imidazole + ATP + Bicarbonate => 5-phosphoribosyl-5-carboxyaminoimidazole + ADP + H+ + Phosphate | cytosol | 6.3.4.18 | larB [WP_044925713_1] | -
Phosphoribosylaminoimidazole carboxylase (mutase rxn) | 5-amino-1-(5-phospho-D-ribosyl)imidazole-4-carboxylate <=> 5-phosphoribosyl-5-carboxyaminoimidazole | cytosol | 5.4.99.18 | larB [WP_044925713_1] | -
Aspartate carbamoyltransferase | L-Aspartate + Carbamoyl phosphate => N-Carbamoyl-L-aspartate + H+ + Phosphate | cytosol | 2.1.3.2 | - | -
Dihydroorotase | (S)-Dihydroorotate + H2O <=> N-Carbamoyl-L-aspartate + H+ | cytosol | 3.5.2.3 | - | -
CTP synthase (glutamine) | ATP + L-Glutamine + H2O + UTP => ADP + CTP + L-Glutamate + 2 H+ + Phosphate | cytosol | 6.3.4.2 | NQ503_RS06575 [WP_005426374_1] | -
Dihydoorotic acid dehydrogenase  irreversible | (S)-Dihydroorotate + O2 => Hydrogen peroxide + Orotate | cytosol | 1.3.99.11 | NQ503_RS06420 [WP_005425206_1] and WP_044925715.1 | -
Orotate phosphoribosyltransferase | Orotidine 5'-phosphate + Diphosphate <=> Orotate + 5-Phospho-alpha-D-ribose 1-diphosphate | cytosol | 2.4.2.10 | pyrE [WP_005425209_1] | -
Glutamine phosphoribosyldiphosphate amidotransferase | L-Glutamine + H2O + 5-Phospho-alpha-D-ribose 1-diphosphate => L-Glutamate + Diphosphate + 5-Phospho-beta-D-ribosylamine | cytosol | 2.4.2.14 | purF [WP_005426372_1] | -
Phosphoribosylglycinamide synthase | ATP + Glycine + 5-Phospho-beta-D-ribosylamine <=> ADP + N1-(5-Phospho-D-ribosyl)glycinamide + H+ + Phosphate | cytosol | 6.3.4.13 | purD [WP_005425219_1] | -
IMP dehydrogenase | H2O + IMP + NAD+ => H+ + NADH + Xanthosine 5'-phosphate | cytosol | 1.1.1.205 | guaB [WP_005427278_1] | -
GMP synthase | ATP + L-Glutamine + H2O + Xanthosine 5'-phosphate => AMP + L-Glutamate + GMP + 2 H+ + Diphosphate | cytosol | 6.3.5.2 | guaA [WP_044925805_1] | -
Guanylate kinase  GMPdATP | DATP + GMP <=> DADP + GDP | cytosol | 2.7.4.8 | gmk [WP_005424494_1] | -
Orotidine-5'-phosphate decarboxylase | H+ + Orotidine 5'-phosphate => CO2 + UMP | cytosol | 4.1.1.23 | pyrF [WP_005425203_1] | -
Phosphoribosylaminoimidazolesuccinocarboxamide synthase | 5-amino-1-(5-phospho-D-ribosyl)imidazole-4-carboxylate + L-Aspartate + ATP => (S)-2-[5-Amino-1-(5-phospho-D-ribosyl)imidazole-4-carboxamido]succinate + ADP + H+ + Phosphate | cytosol | 6.3.2.6 | NQ503_RS11125 [WP_022388390_1] | -

Subsystem: Purine and Pyrimidine Biosynthesis